One subsystem of Lactobacillus paracasei strain L9D (Tjmoutinho/Lactobacillus), a genome-scale metabolic model of Lacticaseibacillus paracasei: 4 reactions and 2 genes.
The model file names no subsystems; reactions are grouped by the subsystem or pathway that their identifiers have in BiGG, VMH, KEGG or MetaCyc, so a group may be only a fragment of its pathway.

1. rxn04779, EC 3.5.4.-
   H2O + H+ + Cyromazine <-> NH3 + N-Cyclopropylammeline  (cytosol)
   Genes: 1597__SBML_DOT.SBML_DOT__peg_._2056

2. rxn04780, EC 3.5.4.-
   H2O + H+ + N-Cyclopropylammeline <-> NH3 + N-Cyclopropylammelide  (cytosol)
   Genes: 1597__SBML_DOT.SBML_DOT__peg_._2056

3. rxn04781, EC 3.5.4.-
   H2O + H+ + N-Cyclopropylammelide <-> Cyanuric acid + Cyclopropylamine  (cytosol)
   Genes: 1597__SBML_DOT.SBML_DOT__peg_._2056

4. biuret amidohydrolase, EC 3.5.1.84
   H2O + Biuret <-> NH3 + Allophanate  (cytosol)
   Genes: 1597__SBML_DOT.SBML_DOT__peg_._2253

Genes: 1597__SBML_DOT.SBML_DOT__peg_._2056, 1597__SBML_DOT.SBML_DOT__peg_._2253

Subsystem: Atrazine degradation